# Cardiolipin Biosynthesis CL(i-13:0/a-21:0/a-13:0/i-12:0) (SMP0056258, PW057176)

Organism: Homo sapiens
Category: Disease

## Reactions
1. NADH + Dihydroxyacetone phosphate + Hydrogen Ion => NAD + Glycerol 3-phosphate; catalyst: Glycerol-3-phosphate dehydrogenase [NAD(+)], cytoplasmic (GPD1)
2. Isotridecanoyl-CoA + Glycerol 3-phosphate => Coenzyme A + LPA(i-13:0/0:0); catalyst: Glycerol-3-phosphate acyltransferase 1, mitochondrial (GPAM)
3. LPA(i-13:0/0:0) + Anteisoheneicosanoyl-CoA => Coenzyme A + PA(i-13:0/a-21:0); catalyst: 1-acyl-sn-glycerol-3-phosphate acyltransferase epsilon (AGPAT5)
4. Cytidine triphosphate + PA(i-13:0/a-21:0) => Pyrophosphate + CDP-DG(i-13:0/a-21:0); catalyst: Phosphatidate cytidylyltransferase 2 (CDS2); EC 2.7.7.41
5. CDP-DG(i-13:0/a-21:0) + Glycerol 3-phosphate => Cytidine monophosphate + PGP(i-13:0/a-21:0); catalyst: CDP-diacylglycerol--glycerol-3-phosphate 3-phosphatidyltransferase, mitochondrial (PGS1); EC 2.7.8.5
6. PGP(i-13:0/a-21:0) + Water => PG(i-13:0/a-21:0) + Phosphate; catalyst: Phosphatidylglycerophosphatase and protein-tyrosine phosphatase 1 (PTPMT1)
7. CDP-DG(a-13:0/i-12:0) + PG(i-13:0/a-21:0) => Cytidine monophosphate + CL(i-13:0/a-21:0/a-13:0/i-12:0); catalyst: Cardiolipin synthase (CRLS1)

## Linked pathways
Glycolysis via Dihydroxyacetone phosphate

## Proteins
Phosphatidate cytidylyltransferase 2 (CDS2, O95674); Cardiolipin synthase (CRLS1, Q9UJA2); CDP-diacylglycerol--glycerol-3-phosphate 3-phosphatidyltransferase, mitochondrial (PGS1, Q32NB8); Glycerol-3-phosphate acyltransferase 1, mitochondrial (GPAM, Q9HCL2); Glycerol-3-phosphate dehydrogenase [NAD(+)], cytoplasmic (GPD1, P21695); Phosphatidylglycerophosphatase and protein-tyrosine phosphatase 1 (PTPMT1, Q8WUK0); 1-acyl-sn-glycerol-3-phosphate acyltransferase epsilon (AGPAT5, Q9NUQ2)

## Metabolites
Anteisoheneicosanoyl-CoA; CDP-DG(a-13:0/i-12:0); CDP-DG(i-13:0/a-21:0); CL(i-13:0/a-21:0/a-13:0/i-12:0); Coenzyme A; Cytidine monophosphate; Cytidine triphosphate; Dihydroxyacetone phosphate; Glycerol 3-phosphate; Hydrogen Ion; Isotridecanoyl-CoA; LPA(i-13:0/0:0); NAD; NADH; PA(i-13:0/a-21:0); PG(i-13:0/a-21:0); PGP(i-13:0/a-21:0); Phosphate; Pyrophosphate; Water

## Summary
Cardiolipin (CL) is an important component of the inner mitochondrial membrane where it constitutes about 20% of the total lipid composition. It is essential for the optimal function of numerous enzymes that are involved in mitochondrial energy metabolism. (Wikipedia) Cardiolipin biosynthesis occurs mainly in the mitochondria, but there also exists an alternative synthesis route for CDP-diacylglycerol that takes place in the endoplasmic reticulum. This second route may supplement this pathway. All membrane-localized enzymes are coloured dark green in the image. First, dihydroxyacetone phosphate (or glycerone phosphate) from glycolysis is used by the cytosolic enzyme glycerol-3-phosphate dehydrogenase [NAD(+)] to synthesize sn-glycerol 3-phosphate. Second, the mitochondrial outer membrane enzyme glycerol-3-phosphate acyltransferase esterifies an acyl-group to the sn-1 position of sn-glycerol 3-phosphate to form 1-acyl-sn-glycerol 3-phosphate (lysophosphatidic acid or LPA). Third, the enzyme 1-acyl-sn-glycerol-3-phosphate acyltransferase converts LPA into phosphatidic acid (PA or 1,2-diacyl-sn-glycerol 3-phosphate) by esterifying an acyl-group to the sn-2 position of the glycerol backbone. PA is then transferred to the inner mitochondrial membrane to continue cardiolipin synthesis. Fourth, magnesium-dependent phosphatidate cytidylyltransferase catalyzes the conversion of PA into CDP-diacylglycerol. Fifth, CDP-diacylglycerol--glycerol-3-phosphate 3-phosphatidyltransferase synthesizes phosphatidylglycerophosphate (PGP). Sixth, phosphatidylglycerophosphatase and protein-tyrosine phosphatase dephosphorylates PGP to form phosphatidylglycerol (PG). Last, cardiolipin synthase catalyzes the synthesis of cardiolipin by transferring a phosphatidyl group from a second CDP-diacylglycerol to PG. It requires a divalent metal cation cofactor. Newly synthesized cardiolipins undergo remodeling, a process carried out by the enzyme tafazzin. A mutated tafazzin gene disrupts this post-synthetic remodeling and causes Barth syndrome (BTHS), an X-linked human disease (PMID: 16973164). BTHS patients seem to lack acyl specificity and consequently, many potential cardiolipin species can exist (PMID: 16226238).

## References
PMID 16678169, PMID 21173190, PMID 22409430, PMID 18238778, PMID 16460752, PMID 24549054, PMID 7772607, PMID 14702039, PMID 17974005